# Cardiolipin Biosynthesis CL(i-13:0/i-18:0/a-15:0/18:2(9Z,11Z)) (SMP0058873, PW059802)

Organism: Homo sapiens
Category: Disease

## Description
Cardiolipin (CL) is an important component of the inner mitochondrial membrane where it constitutes about 20% of the total lipid composition. It is essential for the optimal function of numerous enzymes that are involved in mitochondrial energy metabolism. (Wikipedia) Cardiolipin biosynthesis occurs mainly in the mitochondria, but there also exists an alternative synthesis route for CDP-diacylglycerol that takes place in the endoplasmic reticulum. This second route may supplement this pathway. All membrane-localized enzymes are coloured dark green in the image. First, dihydroxyacetone phosphate (or glycerone phosphate) from glycolysis is used by the cytosolic enzyme glycerol-3-phosphate dehydrogenase [NAD(+)] to synthesize sn-glycerol 3-phosphate. Second, the mitochondrial outer membrane enzyme glycerol-3-phosphate acyltransferase esterifies an acyl-group to the sn-1 position of sn-glycerol 3-phosphate to form 1-acyl-sn-glycerol 3-phosphate (lysophosphatidic acid or LPA). Third, the enzyme 1-acyl-sn-glycerol-3-phosphate acyltransferase converts LPA into phosphatidic acid (PA or 1,2-diacyl-sn-glycerol 3-phosphate) by esterifying an acyl-group to the sn-2 position of the glycerol backbone. PA is then transferred to the inner mitochondrial membrane to continue cardiolipin synthesis. Fourth, magnesium-dependent phosphatidate cytidylyltransferase catalyzes the conversion of PA into CDP-diacylglycerol. Fifth, CDP-diacylglycerol--glycerol-3-phosphate 3-phosphatidyltransferase synthesizes phosphatidylglycerophosphate (PGP). Sixth, phosphatidylglycerophosphatase and protein-tyrosine phosphatase dephosphorylates PGP to form phosphatidylglycerol (PG). Last, cardiolipin synthase catalyzes the synthesis of cardiolipin by transferring a phosphatidyl group from a second CDP-diacylglycerol to PG. It requires a divalent metal cation cofactor. Newly synthesized cardiolipins undergo remodeling, a process carried out by the enzyme tafazzin. A mutated tafazzin gene disrupts this post-synthetic remodeling and causes Barth syndrome (BTHS), an X-linked human disease (PMID: 16973164). BTHS patients seem to lack acyl specificity and consequently, many potential cardiolipin species can exist (PMID: 16226238).

## Reactions and transport
1. NADH + Dihydroxyacetone phosphate + Hydrogen Ion => NAD + Glycerol 3-phosphate; catalyst: Glycerol-3-phosphate dehydrogenase [NAD(+)], cytoplasmic (GPD1)
2. Isotridecanoyl-CoA + Glycerol 3-phosphate => Coenzyme A + LPA(i-13:0/0:0); catalyst: Glycerol-3-phosphate acyltransferase 1, mitochondrial (GPAM)
3. LPA(i-13:0/0:0) + Isooctadecanoyl-CoA => Coenzyme A + PA(i-13:0/i-18:0); catalyst: 1-acyl-sn-glycerol-3-phosphate acyltransferase epsilon (AGPAT5)
4. Cytidine triphosphate + PA(i-13:0/i-18:0) => CDP-DG(i-13:0/i-18:0) + Pyrophosphate; catalyst: Phosphatidate cytidylyltransferase 2 (CDS2); EC 2.7.7.41
5. CDP-DG(i-13:0/i-18:0) + Glycerol 3-phosphate => Cytidine monophosphate + PGP(i-13:0/i-18:0); catalyst: CDP-diacylglycerol--glycerol-3-phosphate 3-phosphatidyltransferase, mitochondrial (PGS1); EC 2.7.8.5
6. PGP(i-13:0/i-18:0) + Water => PG(i-13:0/i-18:0) + Phosphate; catalyst: Phosphatidylglycerophosphatase and protein-tyrosine phosphatase 1 (PTPMT1)
7. PG(i-13:0/i-18:0) + CDP-DG(a-15:0/18:2(9Z,11Z)) => CL(i-13:0/i-18:0/a-15:0/18:2(9Z,11Z)) + Cytidine monophosphate; catalyst: Cardiolipin synthase (CRLS1)

## Linked pathways
Glycolysis via Dihydroxyacetone phosphate

## Proteins
Phosphatidate cytidylyltransferase 2 (CDS2, O95674); Cardiolipin synthase (CRLS1, Q9UJA2); CDP-diacylglycerol--glycerol-3-phosphate 3-phosphatidyltransferase, mitochondrial (PGS1, Q32NB8); Glycerol-3-phosphate acyltransferase 1, mitochondrial (GPAM, Q9HCL2); Glycerol-3-phosphate dehydrogenase [NAD(+)], cytoplasmic (GPD1, P21695); Phosphatidylglycerophosphatase and protein-tyrosine phosphatase 1 (PTPMT1, Q8WUK0); 1-acyl-sn-glycerol-3-phosphate acyltransferase epsilon (AGPAT5, Q9NUQ2)

## Metabolites
CDP-DG(a-15:0/18:2(9Z,11Z)); CDP-DG(i-13:0/i-18:0); CL(i-13:0/i-18:0/a-15:0/18:2(9Z,11Z)); Coenzyme A; Cytidine monophosphate; Cytidine triphosphate; Dihydroxyacetone phosphate; Glycerol 3-phosphate; Hydrogen Ion; Isooctadecanoyl-CoA; Isotridecanoyl-CoA; LPA(i-13:0/0:0); NAD; NADH; PA(i-13:0/i-18:0); PG(i-13:0/i-18:0); PGP(i-13:0/i-18:0); Phosphate; Pyrophosphate; Water

## References
PMID 16678169, PMID 21173190, PMID 22409430, PMID 18238778, PMID 16460752, PMID 24549054, PMID 7772607, PMID 14702039, PMID 17974005